# Carbon fixation in photosynthetic organisms - Helicobacter pylori F57
KEGG pathway hex00710
Organism: Helicobacter pylori F57 (Prokaryotes > Bacteria > Campylobacterota > Helicobacter)
Derived from the reference map by orthology, which does not show that the pathway is active here.
Class: Metabolism > Energy metabolism

Reductive pentose phosphate cycle (Calvin cycle) (module M00165, partly present)
1) CO2 + D-Ribulose 1,5-bisphosphate => 3-Phospho-D-glycerate. Reaction R00024. No gene is listed for this step.
2) 3-Phospho-D-glycerate => 3-Phospho-D-glyceroyl phosphate. ATP + 3-Phospho-D-glycerate <=> ADP + 3-Phospho-D-glyceroyl phosphate (R01512, EC 2.7.2.3). Catalysed by phosphoglycerate kinase: pgk (HPF57_0057).
3) 3-Phospho-D-glyceroyl phosphate => D-Glyceraldehyde 3-phosphate. D-Glyceraldehyde 3-phosphate + Orthophosphate + NAD+ <=> 3-Phospho-D-glyceroyl phosphate + NADH + H+ (R01061, EC 1.2.1.12). Catalysed by glyceraldehyde 3-phosphate dehydrogenase (phosphorylating): gap_2 (HPF57_0056), gap_1 (HPF57_0930).
4) D-Glyceraldehyde 3-phosphate <=> Glycerone phosphate (R01015, EC 5.3.1.1). Catalysed by triosephosphate isomerase (TIM): tpiA (HPF57_0212).
5) D-Glyceraldehyde 3-phosphate + Glycerone phosphate => D-Fructose 1,6-bisphosphate. D-Fructose 1,6-bisphosphate <=> Glycerone phosphate + D-Glyceraldehyde 3-phosphate (R01068, EC 4.1.2.13). Catalysed by fructose-bisphosphate aldolase, class II: fba (HPF57_0195).
6) D-Fructose 1,6-bisphosphate => D-Fructose 6-phosphate. D-Fructose 1,6-bisphosphate + H2O <=> D-Fructose 6-phosphate + Orthophosphate (R00762, EC 3.1.3.11). Catalysed by fructose-1,6-bisphosphatase I: fbp (HPF57_1465).
7) D-Fructose 6-phosphate + D-Glyceraldehyde 3-phosphate <=> D-Erythrose 4-phosphate + D-Xylulose 5-phosphate (R01067, EC 2.2.1.1). Catalysed by transketolase: tktA (HPF57_0412).
8) D-Erythrose 4-phosphate + Glycerone phosphate => Sedoheptulose 1,7-bisphosphate. Sedoheptulose 1,7-bisphosphate <=> Glycerone phosphate + D-Erythrose 4-phosphate (R01829, EC 4.1.2.13). Catalysed by fructose-bisphosphate aldolase, class II: fba.
9) From the product of step 7: D-Erythrose 4-phosphate + D-Fructose 6-phosphate => Sedoheptulose 7-phosphate + D-Glyceraldehyde 3-phosphate. Sedoheptulose 7-phosphate + D-Glyceraldehyde 3-phosphate <=> D-Erythrose 4-phosphate + D-Fructose 6-phosphate (R08575, EC 2.2.1.2). Catalysed by transaldolase: tal (HPF57_1410).
10) From the product of step 8: Sedoheptulose 1,7-bisphosphate => Sedoheptulose 7-phosphate. Reaction R01845. No gene is listed for this step.
11) Sedoheptulose 7-phosphate + D-Glyceraldehyde 3-phosphate <=> D-Ribose 5-phosphate + D-Xylulose 5-phosphate (R01641, EC 2.2.1.1). Catalysed by transketolase: tktA.
12) D-Ribose 5-phosphate <=> D-Ribulose 5-phosphate (R01056, EC 5.3.1.6). Catalysed by ribose 5-phosphate isomerase B: rpiB (HPF57_0599).
13) From the product of step 11: D-Xylulose 5-phosphate => D-Ribulose 5-phosphate. D-Ribulose 5-phosphate <=> D-Xylulose 5-phosphate (R01529, EC 5.1.3.1). Catalysed by ribulose-phosphate 3-epimerase: rpe (HPF57_1464).
14) D-Ribulose 5-phosphate => D-Ribulose 1,5-bisphosphate. Reaction R01523. No gene is listed for this step.
